Penicillin and cephalosporin biosynthesis - Streptomyces sp. RPA4-2
KEGG pathway srpz00311
Organism: Streptomyces sp. RPA4-2 (Prokaryotes > Bacteria > Actinomycetota > Streptomyces)
Genes are placed on KEGG's reference pathway by orthology. The organism may not use every step.
Class: Metabolism > Biosynthesis of other secondary metabolites

Reactions
  Cephalosporin C => Deacetylcephalosporin C. Cephalosporin C + H2O <=> Deacetylcephalosporin C + Acetate (R03062, EC 3.1.1.41). Catalysed by cephalosporin-C deacetylase: HEP85_04670.
  Cephalosporin C => (7R)-7-(5-Carboxy-5-oxopentanoyl)aminocephalosporinate. Cephalosporin C + H2O + Oxygen <=> (7R)-7-(5-Carboxy-5-oxopentanoyl)aminocephalosporinate + Ammonia + Hydrogen peroxide (R07400, EC 1.4.3.3). Catalysed by D-amino-acid oxidase: HEP85_33270.
  Penicillin => 6-Aminopenicillanate. Penicillin + H2O <=> Carboxylate + 6-Aminopenicillanate (R02170, EC 3.5.1.11). Catalysed by penicillin G amidase: HEP85_17715.
  Penicillin => Penicilloic acid. Penicillin + H2O <=> Penicilloic acid (R06363, EC 3.5.2.6). Catalysed by beta-lactamase class A: HEP85_29400.
